AGORA 1.03 Actinomyces urogenitalis DSM 15434: Pentose and glucuronate interconversions
Organism: Actinomyces urogenitalis DSM 15434
7 reactions and 14 genes.

- L-arabinitol + NADP+ ⇌ L-arabinose + H+ + NADPH in the cytosol. L-arabinitol:NADP oxidoreductase, encoded by g.1979.peg.2104 or g.1979.peg.2046 or g.1979.peg.628 or g.1979.peg.584.
- L-arabinose ⇌ L-Ribulose in the cytosol. L-arabinose isomerase (EC 5.3.1.4, 5.3.1.5), encoded by g.1979.peg.1071 or g.1979.peg.942.
- 2-Dehydro-3-deoxy-D-gluconate + ATP → 2-Dehydro-3-deoxy-D-gluconate 6-phosphate + ADP + H+ in the cytosol. 2-dehydro-3-deoxygluconokinase (EC 2.7.1.178, 2.7.1.45), encoded by 525246.3.peg.106 or 525246.3.peg.107.
- L-Ribulose 5-phosphate ⇌ L-Xylulose 5-phosphate in the cytosol. L-ribulose-5-phosphate 3-epimerase, encoded by 525246.3.peg.1869.
- L-Ribulose 5-phosphate ⇌ D-xylulose 5-phosphate(2-) in the cytosol. L-ribulose-phosphate 4-epimerase (EC 5.1.3.4), encoded by g.1979.peg.1200 or g.1979.peg.1306.
- ATP + L-xylulose ⇌ ADP + H+ + L-Xylulose 1-phosphate in the cytosol. Rhamnulokinase, encoded by g.1979.peg.1193.
- aldehydo-D-xylose ⇌ D-xylulose in the cytosol. xylose isomerase (EC 5.3.1.5), encoded by g.1979.peg.1666 or g.1979.peg.398.